MGYG000316505.gff (ParkinsonLab/ChickenGIT_modeling): sucrose biosynthesis III
Organism: an organism or community that the file does not name
4 reactions and 1 gene.

1. D-glucose-6-phosphate aldose-ketose-isomerase (rxn00558_c0), EC 5.3.1.9
   D-glucose-6-phosphate <-> D-fructose-6-phosphate  (cytosol)
   Genes: MGYG000316505_4_1428_2759

2. beta-D-Glucose 6-phosphate ketol-isomerase (rxn02380_c0), EC 5.3.1.9
   beta-D-Glucose 6-phosphate <-> D-fructose-6-phosphate  (cytosol)
   Genes: MGYG000316505_4_1428_2759

3. alpha-D-Glucose 6-phosphate ketol-isomerase (rxn01977_c0), EC 5.3.1.9
   D-glucose-6-phosphate <-> beta-D-Glucose 6-phosphate  (cytosol)
   Genes: MGYG000316505_4_1428_2759

4. alpha-D-Glucose 6-phosphate ketol-isomerase (rxn15364_c0), EC 5.3.1.9
   6-O-phosphonato-alpha-D-glucopyranose <-> 6-O-phosphonato-beta-D-fructofuranose  (cytosol)
   Genes: MGYG000316505_4_1428_2759